One subsystem of AalgeraePRA339 (maureencarey/paradigm), a genome-scale metabolic model of an organism or community that the file does not name: 3 reactions.
The model file names no subsystems; reactions are grouped by the subsystem or pathway that their identifiers have in BiGG, VMH, KEGG or MetaCyc, so a group may be only a fragment of its pathway.

- 4 Ferrocytochrome c-553 [cytoplasm] + 5.98 H+ [cytoplasm] + O2 [cytoplasm] -> 4 Ferricytochrome c-553 [cytoplasm] + 1.99 H2O [cytoplasm] + 2 H+ [extracellular] + 0.005 Superoxide anion [cytoplasm]. CYOO HP, no gene assigned.
- 2 Ferricytochrome c-553 [cytoplasm] + 2 H+ [cytoplasm] + Menaquinol 6 [cytoplasm] -> 2 Ferrocytochrome c-553 [cytoplasm] + 4 H+ [extracellular] + Menaquinone 6 [cytoplasm]. BC10 new, no gene assigned.
- 3 H+ [cytoplasm] + Menaquinone 6 [cytoplasm] + NADPH [cytoplasm] -> 2 H+ [extracellular] + Menaquinol 6 [cytoplasm] + NADP+ [cytoplasm]. NDH 1, no gene assigned.

Subsystem: Respiratory chain